Nucleotide metabolism in an organism or community that the file does not name
Subsystem of Model Exported from COBRA Toolbox (emilpaulitz/PCM), a genome-scale metabolic model of an organism or community that the file does not name. It holds 75 reactions and 13 genes.

reaction | equation | compartment | EC | gene rule | PMID
R01083_EXP_1: N6-(1,2-dicarboxyethyl)AMP AMP-lyase (fumarate-forming) | adenylo-succinate + 1.83415 prot_G00105 => Adenosine 5-monophosphate + Fumarate | chloroplast | 4.3.2.2 | ATSah_0_1G41330 | -
R00127: ATP:AMP phosphotransferase | Adenosine 5-monophosphate + Adenosine 5-triphosphate + 0.0171976 prot_G01565 => 2 Adenosine 5-diphosphate | chloroplast | 2.7.4.3 | ATSah_0_5G35310 | -
R00127_REV: ATP:AMP phosphotransferase (reversible) | 2 Adenosine 5-diphosphate + 0.0171976 prot_G01565 => Adenosine 5-monophosphate + Adenosine 5-triphosphate | chloroplast | 2.7.4.3 | ATSah_0_5G35310 | -
R00181: AMP aminohydrolase | Adenosine 5-monophosphate + H2O, water + H+, proton + 0.447002 prot_standard => Inosine 5-Monophosphate + Ammonia | chloroplast | 3.5.4.17, 3.5.4.6 | - | -
R01130: IMP:NAD+ oxidoreductase | H2O, water + H+, proton + Inosine 5-Monophosphate + Nicotinamide adenine dinucleotide + 0.447002 prot_standard => Nicotinamide adenine dinucleotide - reduced + Xanthosine 5'-phosphate | chloroplast | 1.1.1.205 | - | -
R01130_REV: IMP:NAD+ oxidoreductase (reversible) | Nicotinamide adenine dinucleotide - reduced + Xanthosine 5'-phosphate + 0.447002 prot_standard => H2O, water + H+, proton + Inosine 5-Monophosphate + Nicotinamide adenine dinucleotide | chloroplast | 1.1.1.205 | - | -
R00087: ATP pyrophosphohydrolase | H2O, water + Adenosine 5-triphosphate + 0.447002 prot_standard => Adenosine 5-monophosphate + Diphosphate, Pyrophosphate + H+, proton | chloroplast | 3.1.4.1, 3.6.1.8, 3.6.1.9 | - | -
R00183: adenosine 5'-monophosphate phosphohydrolase | Adenosine 5-monophosphate + H2O, water + 0.447002 prot_standard => Orthophosphate + Adenosine | chloroplast | 3.1.3.5 | - | -
R00185: ATP:adenosine 5'-phosphotransferase | Adenosine 5-triphosphate + Adenosine + 0.447002 prot_standard => Adenosine 5-monophosphate + Adenosine 5-diphosphate + H+, proton | chloroplast | 2.7.1.20 | - | -
R00190: AMP:diphosphate phospho-D-ribosyltransferase | Adenosine 5-monophosphate + Diphosphate, Pyrophosphate + 0.0271564 prot_P31166 => Adenine + 5-Phosphoribosyl 1-pyrophosphate | chloroplast | 2.4.2.7 | At1g27450 | -
R00190_REV: AMP:diphosphate phospho-D-ribosyltransferase (reversible) | Adenine + 5-Phosphoribosyl 1-pyrophosphate + 0.785876 prot_P31166 => Adenosine 5-monophosphate + Diphosphate, Pyrophosphate | chloroplast | 2.4.2.7 | At1g27450 | -
R00966: UMP:diphosphate phospho-alpha-D-ribosyltransferase | Diphosphate, Pyrophosphate + Uridine 5-phosphate + 1.46607 prot_Q9M336 => 5-Phosphoribosyl 1-pyrophosphate + Uracil | chloroplast | 2.4.2.9 | At3g53900 | -
R00966_REV: UMP:diphosphate phospho-alpha-D-ribosyltransferase (reversible) | 5-Phosphoribosyl 1-pyrophosphate + Uracil + 1.46607 prot_Q9M336 => Diphosphate, Pyrophosphate + Uridine 5-phosphate | chloroplast | 2.4.2.9 | At3g53900 | -
R00158: ATP:UMP phosphotransferase | Adenosine 5-triphosphate + Uridine 5-phosphate + 1.17539 prot_Q9LSA9 => Adenosine 5-diphosphate + Uridine diphosphate | chloroplast | 2.7.4.14, 2.7.4.22 | At3g18680 | -
R00158_REV: ATP:UMP phosphotransferase (reversible) | Adenosine 5-diphosphate + Uridine diphosphate + 1.17539 prot_Q9LSA9 => Adenosine 5-triphosphate + Uridine 5-phosphate | chloroplast | 2.7.4.14, 2.7.4.22 | At3g18680 | -
R00156: ATP:UDP phosphotransferase | Adenosine 5-triphosphate + Uridine diphosphate + 0.00284386 prot_G01245 => Adenosine 5-diphosphate + Uridine triphosphate | chloroplast | 2.7.4.6 | ATSah_0_5G61460 | -
R00332_REV: ATP:GMP phosphotransferase (reversible) | Adenosine 5-diphosphate + 2 H+, proton + Guanosine diphosphate + 0.126103 prot_Q94JM2 => Adenosine 5-triphosphate + GMP | chloroplast | 2.7.4.8 | At3g06200 | -
R00330: ATP:GDP phosphotransferase | Adenosine 5-triphosphate + Guanosine diphosphate + 0.00284386 prot_G01245 => Adenosine 5-diphosphate + Guanosine triphosphate | chloroplast | 2.7.4.6 | ATSah_0_5G61460 | -
R00512_REV: ATP:CMP phosphotransferase (reversible) | Adenosine 5-diphosphate + CDP + 0.447002 prot_standard => Adenosine 5-triphosphate + Cytidine 5-monophosphate | chloroplast | 2.7.4.14, 2.7.4.25 | - | -
R00332: ATP:GMP phosphotransferase | Adenosine 5-triphosphate + GMP + 0.126103 prot_Q94JM2 => Adenosine 5-diphosphate + 2 H+, proton + Guanosine diphosphate | chloroplast | 2.7.4.8 | At3g06200 | -
R00722_REV: ATP:IDP phosphotransferase (reversible) | Adenosine 5-diphosphate + ITP + 0.00284386 prot_G01245 => Adenosine 5-triphosphate + H+, proton + IDP | chloroplast | 2.7.4.6 | ATSah_0_5G61460 | -
R00512: ATP:CMP phosphotransferase | Adenosine 5-triphosphate + Cytidine 5-monophosphate + 0.447002 prot_standard => Adenosine 5-diphosphate + CDP | chloroplast | 2.7.4.14, 2.7.4.25 | - | -
R02017: 2'-deoxyadenosine 5'-diphosphate:oxidized-thioredoxin 2'-oxidoreductase | Adenosine 5-diphosphate + Thioredoxin + 0.447002 prot_standard => H2O, water + dADP + Thioredoxin disulfide | chloroplast | 1.17.4.1 | - | -
R00335: GTP phosphohydrolase | H2O, water + Guanosine triphosphate + 0.447002 prot_standard => Orthophosphate + H+, proton + Guanosine diphosphate | chloroplast | 3.6.1.5, 3.6.5.1, 3.6.5.2, 3.6.5.3 | - | -
R00722: ATP:IDP phosphotransferase | Adenosine 5-triphosphate + H+, proton + IDP + 0.00284386 prot_G01245 => Adenosine 5-diphosphate + ITP | chloroplast | 2.7.4.6 | ATSah_0_5G61460 | -
R02093_REV_EXP_1: ATP:dTDP phosphotransferase (reversible) | Adenosine 5-diphosphate + dTTP + 0.00342846 prot_O49203 => Adenosine 5-triphosphate + H+, proton + dTDP | chloroplast | 2.7.4.6 | At4g11010 | -
R00513_EXP_1: ATP:cytidine 5'-phosphotransferase | Adenosine 5-triphosphate + Cytidine + 0.0537798 prot_Q9LK34 => Adenosine 5-diphosphate + H+, proton + Cytidine 5-monophosphate | chloroplast | 2.7.1.213, 2.7.1.48 | At3g27190 | -
R02093_REV_EXP_2: ATP:dTDP phosphotransferase (reversible) | Adenosine 5-diphosphate + dTTP + 0.00343365 prot_Q8LAH8 => Adenosine 5-triphosphate + H+, proton + dTDP | chloroplast | 2.7.4.6 | At4g23900 | -
R00513_EXP_2: ATP:cytidine 5'-phosphotransferase | Adenosine 5-triphosphate + Cytidine + 0.053998 prot_Q9FKS0 => Adenosine 5-diphosphate + H+, proton + Cytidine 5-monophosphate | chloroplast | 2.7.1.213, 2.7.1.48 | At5g40870 | -
R02093_REV_EXP_3: ATP:dTDP phosphotransferase (reversible) | Adenosine 5-diphosphate + dTTP + 0.00340394 prot_O64903 => Adenosine 5-triphosphate + H+, proton + dTDP | chloroplast | 2.7.4.6 | At5g63310 | -
R00570: ATP:CDP phosphotransferase | Adenosine 5-triphosphate + CDP + 0.00284386 prot_G01245 => Adenosine 5-diphosphate + Cytidine triphosphate | chloroplast | 2.7.4.6 | ATSah_0_5G61460 | -
R02326_REV_EXP_1: ATP:dCDP phosphotransferase (reversible) | Adenosine 5-diphosphate + dCTP + 0.00342846 prot_O49203 => Adenosine 5-triphosphate + H+, proton + dCDP | chloroplast | 2.7.4.6 | At4g11010 | -
R00964_EXP_1: ATP:uridine 5'-phosphotransferase | Adenosine 5-triphosphate + Uridine + 0.0537798 prot_Q9LK34 => Adenosine 5-diphosphate + H+, proton + Uridine 5-phosphate | chloroplast | 2.7.1.213, 2.7.1.48 | At3g27190 | -
R02326_REV_EXP_2: ATP:dCDP phosphotransferase (reversible) | Adenosine 5-diphosphate + dCTP + 0.00343365 prot_Q8LAH8 => Adenosine 5-triphosphate + H+, proton + dCDP | chloroplast | 2.7.4.6 | At4g23900 | -
R00964_EXP_2: ATP:uridine 5'-phosphotransferase | Adenosine 5-triphosphate + Uridine + 0.053998 prot_Q9FKS0 => Adenosine 5-diphosphate + H+, proton + Uridine 5-phosphate | chloroplast | 2.7.1.213, 2.7.1.48 | At5g40870 | -
R02326_REV_EXP_3: ATP:dCDP phosphotransferase (reversible) | Adenosine 5-diphosphate + dCTP + 0.00340394 prot_O64903 => Adenosine 5-triphosphate + H+, proton + dCDP | chloroplast | 2.7.4.6 | At5g63310 | -
R01137: ATP:dADP phosphotransferase | Adenosine 5-triphosphate + dADP + 0.00284386 prot_G01245 => Adenosine 5-diphosphate + dATP | chloroplast | 2.7.4.6 | ATSah_0_5G61460 | -
R02331_REV_EXP_1: ATP:dUDP phosphotransferase (reversible) | Adenosine 5-diphosphate + dUTP + 0.00342846 prot_O49203 => Adenosine 5-triphosphate + dUDP | chloroplast | 2.7.4.6 | At4g11010 | -
R01228: ATP:guanosine 5'-phosphotransferase | Adenosine 5-triphosphate + H+, proton + Guanosine + 0.447002 prot_standard => Adenosine 5-diphosphate + GMP | chloroplast | 2.7.1.73 | - | -
R02331_REV_EXP_2: ATP:dUDP phosphotransferase (reversible) | Adenosine 5-diphosphate + dUTP + 0.00343365 prot_Q8LAH8 => Adenosine 5-triphosphate + dUDP | chloroplast | 2.7.4.6 | At4g23900 | -
R01230: xanthosine-5'-phosphate:ammonia ligase (AMP-forming) | Adenosine 5-triphosphate + Xanthosine 5'-phosphate + Ammonia + 0.447002 prot_standard => Adenosine 5-monophosphate + Diphosphate, Pyrophosphate + 2 H+, proton + GMP | chloroplast | 6.3.5.2 | - | -
R01663: dCMP aminohydrolase | H2O, water + H+, proton + dCMP + 0.447002 prot_standard => dUMP + Ammonia | chloroplast | 3.5.4.12 | - | -
R06613: 5,10-methylenetetrahydrofolate,NADPH:dUMP C-methyltransferase | Nicotinamide adenine dinucleotide phosphate - reduced + H+, proton + 5,10-Methylenetetrahydrofolate + dUMP + 0.447002 prot_standard => Nicotinamide adenine dinucleotide phosphate + 5,6,7,8-Tetrahydrofolate + dTMP | chloroplast | 2.1.1.148 | - | -
R02094: ATP:dTMP phosphotransferase | Adenosine 5-triphosphate + H+, proton + dTMP + 0.447002 prot_standard => Adenosine 5-diphosphate + dTDP | chloroplast | 2.7.4.12, 2.7.4.9 | - | -
R02331_REV_EXP_3: ATP:dUDP phosphotransferase (reversible) | Adenosine 5-diphosphate + dUTP + 0.00340394 prot_O64903 => Adenosine 5-triphosphate + dUDP | chloroplast | 2.7.4.6 | At5g63310 | -
R01231: xanthosine-5'-phosphate:L-glutamine amido-ligase (AMP-forming) | H2O, water + Adenosine 5-triphosphate + Glutamine + Xanthosine 5'-phosphate + 0.447002 prot_standard => Adenosine 5-monophosphate + Diphosphate, Pyrophosphate + Glutamate + 2 H+, proton + GMP | chloroplast | 6.3.5.2 | - | -
R01857_EXP_1: ATP:dGDP phosphotransferase | Adenosine 5-triphosphate + H+, proton + dGDP + 0.00342846 prot_O49203 => Adenosine 5-diphosphate + dGTP | chloroplast | 2.7.4.6 | At4g11010 | -
R01857_EXP_2: ATP:dGDP phosphotransferase | Adenosine 5-triphosphate + H+, proton + dGDP + 0.00343365 prot_Q8LAH8 => Adenosine 5-diphosphate + dGTP | chloroplast | 2.7.4.6 | At4g23900 | -
R01857_EXP_3: ATP:dGDP phosphotransferase | Adenosine 5-triphosphate + H+, proton + dGDP + 0.00340394 prot_O64903 => Adenosine 5-diphosphate + dGTP | chloroplast | 2.7.4.6 | At5g63310 | -
R01878: cytidine aminohydrolase | H2O, water + H+, proton + Cytidine + 0.447002 prot_standard => Uridine + Ammonia | chloroplast | 3.5.4.5 | - | -
R00968_EXP_1: GTP:uridine 5'-phosphotransferase | Uridine + Guanosine triphosphate + 4.70573 prot_Q9LK34 => H+, proton + Uridine 5-phosphate + Guanosine diphosphate | chloroplast | 2.7.1.48 | At3g27190 | -
R02019: 2'-deoxyguanosine 5'-diphosphate:oxidized-thioredoxin 2'-oxidoreductase | 3 H+, proton + Thioredoxin + Guanosine diphosphate + 0.447002 prot_standard => H2O, water + Thioredoxin disulfide + dGDP | chloroplast | 1.17.4.1 | - | -
R00511: cytidine-5'-monophosphate phosphohydrolase | H2O, water + Cytidine 5-monophosphate + 0.447002 prot_standard => Orthophosphate + Cytidine | chloroplast | 3.1.3.5, 3.1.3.91 | - | -
R00517_EXP_1: GTP:cytidine 5'-phosphotransferase | Cytidine + Guanosine triphosphate + 4.70573 prot_Q9LK34 => H+, proton + Cytidine 5-monophosphate + Guanosine diphosphate | chloroplast | 2.7.1.48 | At3g27190 | -
R02024: 2'-deoxycytidine diphosphate:oxidized-thioredoxin 2'-oxidoreductase | 3 H+, proton + CDP + Thioredoxin + 0.447002 prot_standard => H2O, water + Thioredoxin disulfide + dCDP | chloroplast | 1.17.4.1 | - | -
R00963: uridine 5'-monophosphate phosphohydrolase | H2O, water + Uridine 5-phosphate + 0.447002 prot_standard => Orthophosphate + Uridine | chloroplast | 3.1.3.5 | - | -
R00968_EXP_2: GTP:uridine 5'-phosphotransferase | Uridine + Guanosine triphosphate + 4.72483 prot_Q9FKS0 => H+, proton + Uridine 5-phosphate + Guanosine diphosphate | chloroplast | 2.7.1.48 | At5g40870 | -
R02093_EXP_1: ATP:dTDP phosphotransferase | Adenosine 5-triphosphate + H+, proton + dTDP + 0.0486281 prot_O49203 => Adenosine 5-diphosphate + dTTP | chloroplast | 2.7.4.6 | At4g11010 | -
R02093_EXP_2: ATP:dTDP phosphotransferase | Adenosine 5-triphosphate + H+, proton + dTDP + 0.0487018 prot_Q8LAH8 => Adenosine 5-diphosphate + dTTP | chloroplast | 2.7.4.6 | At4g23900 | -
R02093_EXP_3: ATP:dTDP phosphotransferase | Adenosine 5-triphosphate + H+, proton + dTDP + 0.0482804 prot_O64903 => Adenosine 5-diphosphate + dTTP | chloroplast | 2.7.4.6 | At5g63310 | -
R02099: ATP:deoxyuridine 5'-phosphotransferase | Adenosine 5-triphosphate + H+, proton + Deoxyuridine + 0.447002 prot_standard => Adenosine 5-diphosphate + dUMP | chloroplast | 2.7.1.145, 2.7.1.21 | - | -
R02100: dUTP nucleotidohydrolase | H2O, water + H+, proton + dUTP + 0.447002 prot_standard => Diphosphate, Pyrophosphate + dUMP | chloroplast | 3.6.1.23 | - | -
R02326_EXP_1: ATP:dCDP phosphotransferase | Adenosine 5-triphosphate + H+, proton + dCDP + 0.0674371 prot_O49203 => Adenosine 5-diphosphate + dCTP | chloroplast | 2.7.4.6 | At4g11010 | -
R02325: dCTP aminohydrolase | H2O, water + dCTP + 0.447002 prot_standard => 3 H+, proton + dUTP + Ammonia | chloroplast | 3.5.4.13 | - | -
R02326_EXP_2: ATP:dCDP phosphotransferase | Adenosine 5-triphosphate + H+, proton + dCDP + 0.0675393 prot_Q8LAH8 => Adenosine 5-diphosphate + dCTP | chloroplast | 2.7.4.6 | At4g23900 | -
R02326_EXP_3: ATP:dCDP phosphotransferase | Adenosine 5-triphosphate + H+, proton + dCDP + 0.0669549 prot_O64903 => Adenosine 5-diphosphate + dCTP | chloroplast | 2.7.4.6 | At5g63310 | -
R02485: deoxycytidine aminohydrolase | H2O, water + H+, proton + Deoxycytidine + 0.447002 prot_standard => Deoxyuridine + Ammonia | chloroplast | 3.5.4.5 | - | -
R11635: UTP:formate 2'-oxidoreductase | Formate + Uridine triphosphate + H+, proton + 0.447002 prot_standard => H2O, water + dUTP + CO2, carbon dioxide | chloroplast | 1.1.98.6 | - | -
R01227: guanosine 5'-monophosphate phosphohydrolase | H2O, water + GMP + 0.447002 prot_standard => Orthophosphate + 2 H+, proton + Guanosine | chloroplast | 3.1.3.5 | - | -
R00517_EXP_2: GTP:cytidine 5'-phosphotransferase | Cytidine + Guanosine triphosphate + 4.72483 prot_Q9FKS0 => H+, proton + Cytidine 5-monophosphate + Guanosine diphosphate | chloroplast | 2.7.1.48 | At5g40870 | -
R02331_EXP_1: ATP:dUDP phosphotransferase | Adenosine 5-triphosphate + dUDP + 0.00342846 prot_O49203 => Adenosine 5-diphosphate + dUTP | chloroplast | 2.7.4.6 | At4g11010 | -
R02331_EXP_2: ATP:dUDP phosphotransferase | Adenosine 5-triphosphate + dUDP + 0.00343365 prot_Q8LAH8 => Adenosine 5-diphosphate + dUTP | chloroplast | 2.7.4.6 | At4g23900 | -
R02331_EXP_3: ATP:dUDP phosphotransferase | Adenosine 5-triphosphate + dUDP + 0.00340394 prot_O64903 => Adenosine 5-diphosphate + dUTP | chloroplast | 2.7.4.6 | At5g63310 | -
R02018: 2'-deoxyuridine 5'-diphosphate:oxidized-thioredoxin 2'-oxidoreductase | Uridine diphosphate + Thioredoxin + 0.447002 prot_standard => H2O, water + Thioredoxin disulfide + dUDP | chloroplast | 1.17.4.1 | - | -
R01083_EXP_2: N6-(1,2-dicarboxyethyl)AMP AMP-lyase (fumarate-forming) | adenylo-succinate + 1.85419 prot_G01190 => Adenosine 5-monophosphate + Fumarate | chloroplast | 4.3.2.2 | ATSah_0_4G26580 | -